Pyrimidine metabolism in Lactobacillus delbrueckii subsp. lactis DSM 20072
Subsystem of Lactobacillus delbrueckii subsp. lactis DSM 20072 strain DSM 20072 (Tjmoutinho/Lactobacillus), a genome-scale metabolic model of Lactobacillus delbrueckii subsp. lactis DSM 20072. It holds 40 reactions and 50 genes.
The model file names no subsystems; reactions are grouped by the subsystem or pathway that their identifiers have in BiGG, VMH, KEGG or MetaCyc, so a group may be only a fragment of its pathway.

- ATP + CMP + H+ <=> ADP + CDP in the cytosol. ATP:CMP phosphotransferase (EC 2.7.4.14, 2.7.4.25), encoded by 888027_._7_._peg_._1057.
- ATP + H+ + dCMP <=> ADP + dCDP in the cytosol. ATP:dCMP phosphotransferase (EC 2.7.4.14, 2.7.4.25), encoded by 888027_._7_._peg_._1057.
- H2O + dCMP => Phosphate + Deoxycytidine in the cytosol. 2'-Deoxycytidine 5'-monophosphate phosphohydrolase (EC 3.1.3.-, 3.1.3.5), encoded by 888027_._7_._peg_._574.
- H2O + H+ + Deoxycytidine => NH3 + Deoxyuridine in the cytosol. Deoxycytidine aminohydrolase (EC 3.5.4.14, 3.5.4.5), encoded by 888027_._7_._peg_._699 or 888027_._7_._peg_._533.
- ATP + Deoxyuridine <=> ADP + H+ + dUMP in the cytosol. ATP:deoxyuridine 5'-phosphotransferase (EC 2.7.1.21), encoded by 888027_._7_._peg_._1215.
- 2 H2O + dCTP <=> PPi + NH3 + H+ + dUMP in the cytosol. dCTP aminohydrolase (dUMP-forming) (EC 3.5.4.30), encoded by 888027_._7_._peg_._699.
- ATP + H+ + dUMP <=> ADP + dUDP in the cytosol. ATP:dUMP phosphotransferase (EC 2.7.4.4, 2.7.4.9), encoded by 888027_._7_._peg_._542.
- H2O + dUMP => Phosphate + Deoxyuridine in the cytosol. 2'-Deoxyuridine 5'-monophosphate phosphohydrolase (EC 3.1.3.5), encoded by 888027_._7_._peg_._574.
- 5-10-Methylenetetrahydrofolate + dUMP => dTMP + Dihydrofolate in the cytosol. 5,10-Methylenetetrahydrofolate:dUMP C-methyltransferase (EC 2.1.1.45), encoded by 888027_._7_._peg_._1121.
- H2O + dTMP => Phosphate + Thymidine in the cytosol. Thymidylate 5'-phosphohydrolase (EC 3.1.3.35, 3.1.3.5), encoded by 888027_._7_._peg_._574.
- ATP + Thymidine <=> ADP + H+ + dTMP in the cytosol. ATP:thymidine 5'-phosphotransferase (EC 2.7.1.21), encoded by 888027_._7_._peg_._1215.
- ATP + H+ + dTMP <=> ADP + dTDP in the cytosol. ATP:dTMP phosphotransferase (EC 2.7.4.12, 2.7.4.13, 2.7.4.9), encoded by 888027_._7_._peg_._2716.
- H2O + H+ + dCMP => NH3 + dUMP in the cytosol. dCMP aminohydrolase (EC 3.5.4.12), encoded by 888027_._7_._peg_._1566.
- PRPP + Orotate => PPi + H+ + Orotidylic acid in the cytosol. Orotidine-5'-phosphate:diphosphate phospho-alpha-D-ribosyl-transferase (EC 2.4.2.10), encoded by (888027_._7_._peg_._153 or 888027_._7_._peg_._2526 or 888027_._7_._peg_._2565 or 888027_._7_._peg_._2604 or 888027_._7_._peg_._2640) or 888027_._7_._peg_._517.
- H+ + Orotidylic acid => CO2 + UMP in the cytosol. orotidine-5'-phosphate carboxy-lyase (UMP-forming) (EC 4.1.1.23), encoded by 888027_._7_._peg_._152 or 888027_._7_._peg_._2525 or 888027_._7_._peg_._2564 or 888027_._7_._peg_._2603 or 888027_._7_._peg_._2638 or 888027_._7_._peg_._2639.
- H2O + UMP => Phosphate + Uridine in the cytosol. Uridine 5'-monophosphate phosphohydrolase (EC 3.1.3.5), encoded by 888027_._7_._peg_._574.
- Phosphate + Uridine <=> Uracil + Ribose 1-phosphate in the cytosol. Uridine:phosphate alpha-D-ribosyltransferase (EC 2.4.2.2, 2.4.2.3), encoded by 888027_._7_._peg_._1595 or 888027_._7_._peg_._1596 or 888027_._7_._peg_._1597.
- Uracil + ribose-5-phosphate => H2O + Pseudouridine 5'-phosphate in the cytosol. uracil hydro-lyase (adding D-ribose 5-phosphate;pseudouridine-5'-phosphate-forming) (EC 3.2.-.-, 4.2.1.70), encoded by 888027_._7_._peg_._1060 and 888027_._7_._peg_._1188 and 888027_._7_._peg_._884.
- Uracil + PRPP => PPi + H+ + UMP in the cytosol. UMP:diphosphate phospho-alpha-D-ribosyltransferase (EC 2.4.2.9), encoded by 888027_._7_._peg_._1211 and 888027_._7_._peg_._2723.
- GTP + Uridine <=> GDP + H+ + UMP in the cytosol. GTP:uridine 5'-phosphotransferase (EC 2.7.1.48), encoded by 888027_._7_._peg_._1384 or 888027_._7_._peg_._1385.
- ATP + H+ + UMP <=> ADP + UDP in the cytosol. ATP:UMP phosphotransferase (EC 2.7.4.14, 2.7.4.22, 2.7.4.4), encoded by 888027_._7_._peg_._1491 or 888027_._7_._peg_._542.
- ATP + Uridine <=> ADP + H+ + UMP in the cytosol. ATP:uridine 5'-phosphotransferase (EC 2.7.1.48), encoded by 888027_._7_._peg_._1384 or 888027_._7_._peg_._1385.
- ITP + Uridine <=> H+ + IDP + UMP in the cytosol. ITP:uridine 5'-phosphotransferase (EC 2.7.1.48), encoded by 888027_._7_._peg_._1384 or 888027_._7_._peg_._1385.
- ITP + Cytidine <=> CMP + H+ + IDP in the cytosol. ITP:cytidine 5'-phosphotransferase (EC 2.7.1.48), encoded by 888027_._7_._peg_._1057.
- H2O + S-Dihydroorotate <=> H+ + N-Carbamoyl-L-aspartate in the cytosol. (S)-Dihydroorotate amidohydrolase (EC 3.5.2.3), encoded by 888027_._7_._peg_._863.
- H2O + 2',3'-Cyclic CMP => H+ + 3'-CMP in the cytosol. 2',3'-Cyclic CMP 3'-nucleotidohydrolase (EC 3.1.4.16), encoded by 888027_._7_._peg_._1081.
- H2O + CMP => Phosphate + Cytidine in the cytosol. Cytidine-5'-monophosphate phosphohydrolase (EC 3.1.3.5, 3.1.3.91), encoded by 888027_._7_._peg_._574.
- GTP + Cytidine <=> GDP + CMP + H+ in the cytosol. GTP:cytidine 5'-phosphotransferase (EC 2.7.1.-, 2.7.1.48), encoded by 888027_._7_._peg_._1384 or 888027_._7_._peg_._1385.
- ATP + Cytidine <=> ADP + CMP + H+ in the cytosol. ATP:cytidine 5'-phosphotransferase (EC 2.7.1.-, 2.7.1.213, 2.7.1.48), encoded by 888027_._7_._peg_._1384 or 888027_._7_._peg_._1385.
- UTP + Cytidine <=> UDP + CMP + H+ in the cytosol. UTP:cytidine 5'-phosphotransferase (EC 2.7.1.48), encoded by 888027_._7_._peg_._1384 or 888027_._7_._peg_._1385.
- H2O + H+ + Cytidine => NH3 + Uridine in the cytosol. Cytidine aminohydrolase (EC 3.5.4.5), encoded by 888027_._7_._peg_._699 or 888027_._7_._peg_._533.
- H2O + 2',3'-Cyclic UMP => H+ + 3'-UMP in the cytosol. 2',3'-Cyclic UMP 3'-nucleotidohydrolase (EC 3.1.4.16), encoded by 888027_._7_._peg_._1081.
- H2O + ATP + L-Glutamine + UTP => ADP + Phosphate + L-Glutamate + CTP + 2 H+ in the cytosol. UTP:L-glutamine amido-ligase (ADP-forming) (EC 6.3.4.2), encoded by 888027_._7_._peg_._1551 or 888027_._7_._peg_._1038.
- CTP + trdrd => H2O + dCTP + trdox in the cytosol. 2'-Deoxyuridine 5'-triphosphate:oxydized-thioredoxin 2'-oxidoreductase (EC 1.17.4.2), encoded by 888027_._7_._peg_._2412.
- NADPH + H+ + trdox <=> NADP + trdrd in the cytosol. NADPH:oxidized-thioredoxin oxidoreductase (EC 1.6.4.5, 1.8.1.9), encoded by 888027_._7_._peg_._1290 or 888027_._7_._peg_._2669.
- UTP + trdrd => H2O + dUTP + trdox in the cytosol. 2'-Deoxyuridine 5'-triphosphate:oxydized-thioredoxin 2'-oxidoreductase (EC 1.17.4.2), encoded by 888027_._7_._peg_._2412.
- H2O + dUTP => PPi + 2 H+ + dUMP in the cytosol. dUTP nucleotidohydrolase (EC 3.6.1.19, 3.6.1.23), encoded by (888027_._7_._peg_._1655 or 888027_._7_._peg_._2807 or 888027_._7_._peg_._8) or 888027_._7_._peg_._1315.
- ATP + NH3 + UTP <=> ADP + Phosphate + CTP + 2 H+ in the cytosol. UTP:ammonia ligase(ADP-forming) (EC 6.3.4.2), encoded by 888027_._7_._peg_._1551 or 888027_._7_._peg_._1038.
- H2O + 2 ATP + L-Glutamine + H2CO3 => 2 ADP + Phosphate + L-Glutamate + 2 H+ + Carbamoylphosphate in the cytosol. hydrogen-carbonate:L-glutamine amido-ligase (ADP-forming, carbamate-phosphorylating) (EC 6.3.5.5), encoded by (888027_._7_._peg_._1437 or 888027_._7_._peg_._1438 or 888027_._7_._peg_._823 or 888027_._7_._peg_._882) and (888027_._7_._peg_._822 or 888027_._7_._peg_._883).
- L-Aspartate + Carbamoylphosphate => Phosphate + H+ + N-Carbamoyl-L-aspartate in the cytosol. Carbamoyl-phosphate:L-aspartate carbamoyltransferase (EC 2.1.3.2), encoded by 888027_._7_._peg_._864.